EMBL GEMs Granulicatella adiacens ATCC 49175: Sterol Biosynthesis
Organism: Granulicatella adiacens ATCC 49175
6 reactions and 3 genes.
The model file names no subsystems; reactions are grouped by the subsystem or pathway that their identifiers have in BiGG, VMH, KEGG or MetaCyc, so a group may be only a fragment of its pathway.

1. Mevalonate kinase  atp (MEVK1), EC 2.7.1.36
   ATP + R Mevalonate -> ADP + H+ + R 5 Phosphomevalonate  (cytosol)
   Genes: mvk [WP_005608005_1]

2. Phosphomevalonate kinase (PMEVK), EC 2.7.4.2
   ATP + R 5 Phosphomevalonate -> ADP + R 5 Diphosphomevalonate  (cytosol)
   Genes: K8O88_RS04330 [WP_005608011_1]

3. Diphosphomevalonate decarboxylase (DPMVD), EC 4.1.1.33
   ATP + R 5 Diphosphomevalonate -> ADP + CO2 + Isopentenyl diphosphate + Phosphate  (cytosol)
   Genes: mvaD [WP_005608008_1]

4. Mevalonate kinase  ctp (MEVK2), EC 2.7.1.36
   CTP + R Mevalonate -> CDP + H+ + R 5 Phosphomevalonate  (cytosol)
   Genes: mvk [WP_005608005_1]

5. Mevalonate kinase  gtp (MEVK3), EC 2.7.1.36
   GTP + R Mevalonate -> GDP + H+ + R 5 Phosphomevalonate  (cytosol)
   Genes: mvk [WP_005608005_1]

6. Mevalonate kinase  utp (MEVK4), EC 2.7.1.36
   UTP + R Mevalonate -> H+ + UDP + R 5 Phosphomevalonate  (cytosol)
   Genes: mvk [WP_005608005_1]